Metabolic pathways - Wolbachia endosymbiont of Spodoptera picta (part 1 of 3)
KEGG pathway wes01100
Organism: Wolbachia endosymbiont of Spodoptera picta (Prokaryotes > Bacteria > Alphaproteobacteria > Wolbachia)
The steps and any description are KEGG's general ones. This genome's genes are matched to them by orthology.
Class: Pathway map

## Fatty acid biosynthesis, elongation (module M00083, complete in this genome)
Step 1: Acetyl-[acyl-carrier protein] + Malonyl-[acyl-carrier protein] <=> Acetoacetyl-[acp]. Acetyl-[acyl-carrier protein] + Malonyl-[acyl-carrier protein] <=> Acetoacetyl-[acp] + CO2 + Acyl-carrier protein (R04355, EC 2.3.1.179). Catalysed by 3-oxoacyl-[acyl-carrier-protein] synthase II: fabF (JKF54_03115).
Step 2: Acetoacetyl-[acp] <=> (3R)-3-Hydroxybutanoyl-[acyl-carrier protein]. (3R)-3-Hydroxybutanoyl-[acyl-carrier protein] + NADP+ <=> Acetoacetyl-[acp] + NADPH + H+ (R04533, EC 1.1.1.100). Catalysed by 3-oxoacyl-[acyl-carrier protein] reductase: fabG (JKF54_05280).
Step 3: (3R)-3-Hydroxybutanoyl-[acyl-carrier protein] <=> But-2-enoyl-[acyl-carrier protein]. (3R)-3-Hydroxybutanoyl-[acyl-carrier protein] <=> But-2-enoyl-[acyl-carrier protein] + H2O (R04428, EC 4.2.1.59). Catalysed by 3-hydroxyacyl-[acyl-carrier-protein] dehydratase: fabZ (JKF54_04485).
Step 4: But-2-enoyl-[acyl-carrier protein] <=> Butyryl-[acp]. Butyryl-[acp] + NAD+ <=> But-2-enoyl-[acyl-carrier protein] + NADH + H+ (R04429, EC 1.3.1.9). Catalysed by enoyl-[acyl-carrier protein] reductase I: JKF54_06045; enoyl-[acyl-carrier protein] reductase II: JKF54_02600. Alternatively: Butyryl-[acp] + NADP+ <=> But-2-enoyl-[acyl-carrier protein] + NADPH + H+ (R04430, EC 1.3.1.10). Catalysed by enoyl-[acyl-carrier protein] reductase I: JKF54_06045.
Step 5: Butyryl-[acp] + Malonyl-[acyl-carrier protein] <=> 3-Oxohexanoyl-[acp]. Butyryl-[acp] + Malonyl-[acyl-carrier protein] <=> 3-Oxohexanoyl-[acp] + CO2 + Acyl-carrier protein (R04952, EC 2.3.1.179). Catalysed by 3-oxoacyl-[acyl-carrier-protein] synthase II: fabF.
Step 6: 3-Oxohexanoyl-[acp] <=> (3R)-3-Hydroxyhexanoyl-[acyl-carrier protein]. (3R)-3-Hydroxyhexanoyl-[acyl-carrier protein] + NADP+ <=> 3-Oxohexanoyl-[acp] + NADPH + H+ (R04953, EC 1.1.1.100). Catalysed by 3-oxoacyl-[acyl-carrier protein] reductase: fabG.
Step 7: (3R)-3-Hydroxyhexanoyl-[acyl-carrier protein] <=> trans-Hex-2-enoyl-[acp]. (3R)-3-Hydroxyhexanoyl-[acyl-carrier protein] <=> trans-Hex-2-enoyl-[acp] + H2O (R04954, EC 4.2.1.59). Catalysed by 3-hydroxyacyl-[acyl-carrier-protein] dehydratase: fabZ.
Step 8: trans-Hex-2-enoyl-[acp] <=> Hexanoyl-[acp]. Hexanoyl-[acp] + NAD+ <=> trans-Hex-2-enoyl-[acp] + NADH + H+ (R04955, EC 1.3.1.9). Catalysed by enoyl-[acyl-carrier protein] reductase I: JKF54_06045; enoyl-[acyl-carrier protein] reductase II: JKF54_02600. Alternatively: Hexanoyl-[acp] + NADP+ <=> trans-Hex-2-enoyl-[acp] + NADPH + H+ (R04956, EC 1.3.1.10). Catalysed by enoyl-[acyl-carrier protein] reductase I: JKF54_06045.
Step 9: Hexanoyl-[acp] + Malonyl-[acyl-carrier protein] <=> 3-Oxooctanoyl-[acp]. Hexanoyl-[acp] + Malonyl-[acyl-carrier protein] <=> 3-Oxooctanoyl-[acp] + CO2 + Acyl-carrier protein (R04957, EC 2.3.1.179). Catalysed by 3-oxoacyl-[acyl-carrier-protein] synthase II: fabF.
Step 10: 3-Oxooctanoyl-[acp] <=> (3R)-3-Hydroxyoctanoyl-[acyl-carrier protein]. (3R)-3-Hydroxyoctanoyl-[acyl-carrier protein] + NADP+ <=> 3-Oxooctanoyl-[acp] + NADPH + H+ (R04536, EC 1.1.1.100). Catalysed by 3-oxoacyl-[acyl-carrier protein] reductase: fabG.
Step 11: (3R)-3-Hydroxyoctanoyl-[acyl-carrier protein] <=> trans-Oct-2-enoyl-[acp]. (3R)-3-Hydroxyoctanoyl-[acyl-carrier protein] <=> trans-Oct-2-enoyl-[acp] + H2O (R04537, EC 4.2.1.59). Catalysed by 3-hydroxyacyl-[acyl-carrier-protein] dehydratase: fabZ.
Step 12: trans-Oct-2-enoyl-[acp] <=> Octanoyl-[acp]. Octanoyl-[acp] + NAD+ <=> trans-Oct-2-enoyl-[acp] + NADH + H+ (R04958, EC 1.3.1.9). Catalysed by enoyl-[acyl-carrier protein] reductase I: JKF54_06045; enoyl-[acyl-carrier protein] reductase II: JKF54_02600. Alternatively: Octanoyl-[acp] + NADP+ <=> trans-Oct-2-enoyl-[acp] + NADPH + H+ (R04959, EC 1.3.1.10). Catalysed by enoyl-[acyl-carrier protein] reductase I: JKF54_06045.
Step 13: Octanoyl-[acp] + Malonyl-[acyl-carrier protein] <=> 3-Oxodecanoyl-[acp]. Octanoyl-[acp] + Malonyl-[acyl-carrier protein] <=> 3-Oxodecanoyl-[acp] + CO2 + Acyl-carrier protein (R04960, EC 2.3.1.179). Catalysed by 3-oxoacyl-[acyl-carrier-protein] synthase II: fabF.
Step 14: 3-Oxodecanoyl-[acp] <=> (3R)-3-Hydroxydecanoyl-[acyl-carrier protein]. (3R)-3-Hydroxydecanoyl-[acyl-carrier protein] + NADP+ <=> 3-Oxodecanoyl-[acp] + NADPH (R04534, EC 1.1.1.100). Catalysed by 3-oxoacyl-[acyl-carrier protein] reductase: fabG.
Step 15: (3R)-3-Hydroxydecanoyl-[acyl-carrier protein] <=> trans-Dec-2-enoyl-[acp]. (3R)-3-Hydroxydecanoyl-[acyl-carrier protein] <=> trans-Dec-2-enoyl-[acp] + H2O (R04535, EC 4.2.1.59). Catalysed by 3-hydroxyacyl-[acyl-carrier-protein] dehydratase: fabZ.
Step 16: trans-Dec-2-enoyl-[acp] <=> Decanoyl-[acp]. Decanoyl-[acp] + NAD+ <=> trans-Dec-2-enoyl-[acp] + NADH + H+ (R04961, EC 1.3.1.9). Catalysed by enoyl-[acyl-carrier protein] reductase I: JKF54_06045; enoyl-[acyl-carrier protein] reductase II: JKF54_02600. Alternatively: Decanoyl-[acp] + NADP+ <=> trans-Dec-2-enoyl-[acp] + NADPH + H+ (R04962, EC 1.3.1.10). Catalysed by enoyl-[acyl-carrier protein] reductase I: JKF54_06045.
Step 17: Decanoyl-[acp] + Malonyl-[acyl-carrier protein] <=> 3-Oxododecanoyl-[acp]. Decanoyl-[acp] + Malonyl-[acyl-carrier protein] <=> 3-Oxododecanoyl-[acp] + CO2 + Acyl-carrier protein (R04963, EC 2.3.1.179). Catalysed by 3-oxoacyl-[acyl-carrier-protein] synthase II: fabF.
Step 18: 3-Oxododecanoyl-[acp] <=> (3R)-3-Hydroxydodecanoyl-[acyl-carrier protein]. (3R)-3-Hydroxydodecanoyl-[acyl-carrier protein] + NADP+ <=> 3-Oxododecanoyl-[acp] + NADPH + H+ (R04964, EC 1.1.1.100). Catalysed by 3-oxoacyl-[acyl-carrier protein] reductase: fabG.
Step 19: (3R)-3-Hydroxydodecanoyl-[acyl-carrier protein] <=> trans-Dodec-2-enoyl-[acp]. (3R)-3-Hydroxydodecanoyl-[acyl-carrier protein] <=> trans-Dodec-2-enoyl-[acp] + H2O (R04965, EC 4.2.1.59). Catalysed by 3-hydroxyacyl-[acyl-carrier-protein] dehydratase: fabZ.
Step 20: trans-Dodec-2-enoyl-[acp] <=> Dodecanoyl-[acyl-carrier protein]. Dodecanoyl-[acyl-carrier protein] + NAD+ <=> trans-Dodec-2-enoyl-[acp] + NADH + H+ (R04724, EC 1.3.1.9). Catalysed by enoyl-[acyl-carrier protein] reductase I: JKF54_06045; enoyl-[acyl-carrier protein] reductase II: JKF54_02600. Alternatively: Dodecanoyl-[acyl-carrier protein] + NADP+ <=> trans-Dodec-2-enoyl-[acp] + NADPH + H+ (R04725, EC 1.3.1.10). Catalysed by enoyl-[acyl-carrier protein] reductase I: JKF54_06045.
Step 21: Dodecanoyl-[acyl-carrier protein] + Malonyl-[acyl-carrier protein] <=> 3-Oxotetradecanoyl-[acp]. Dodecanoyl-[acyl-carrier protein] + Malonyl-[acyl-carrier protein] <=> 3-Oxotetradecanoyl-[acp] + CO2 + Acyl-carrier protein (R04726, EC 2.3.1.179). Catalysed by 3-oxoacyl-[acyl-carrier-protein] synthase II: fabF.
Step 22: 3-Oxotetradecanoyl-[acp] <=> (3R)-3-Hydroxytetradecanoyl-[acyl-carrier protein]. (3R)-3-Hydroxytetradecanoyl-[acyl-carrier protein] + NADP+ <=> 3-Oxotetradecanoyl-[acp] + NADPH + H+ (R04566, EC 1.1.1.100). Catalysed by 3-oxoacyl-[acyl-carrier protein] reductase: fabG.
Step 23: (3R)-3-Hydroxytetradecanoyl-[acyl-carrier protein] <=> trans-Tetradec-2-enoyl-[acp]. (3R)-3-Hydroxytetradecanoyl-[acyl-carrier protein] <=> trans-Tetradec-2-enoyl-[acp] + H2O (R04568, EC 4.2.1.59). Catalysed by 3-hydroxyacyl-[acyl-carrier-protein] dehydratase: fabZ.
Step 24: trans-Tetradec-2-enoyl-[acp] <=> Tetradecanoyl-[acp]. Tetradecanoyl-[acp] + NAD+ <=> trans-Tetradec-2-enoyl-[acp] + NADH + H+ (R04966, EC 1.3.1.9). Catalysed by enoyl-[acyl-carrier protein] reductase I: JKF54_06045; enoyl-[acyl-carrier protein] reductase II: JKF54_02600. Alternatively: Tetradecanoyl-[acp] + NADP+ <=> trans-Tetradec-2-enoyl-[acp] + NADPH + H+ (R04967, EC 1.3.1.10). Catalysed by enoyl-[acyl-carrier protein] reductase I: JKF54_06045.
Step 25: Tetradecanoyl-[acp] + Malonyl-[acyl-carrier protein] <=> 3-Oxohexadecanoyl-[acp]. Tetradecanoyl-[acp] + Malonyl-[acyl-carrier protein] <=> 3-Oxohexadecanoyl-[acp] + CO2 + Acyl-carrier protein (R04968, EC 2.3.1.179). Catalysed by 3-oxoacyl-[acyl-carrier-protein] synthase II: fabF.
Step 26: 3-Oxohexadecanoyl-[acp] <=> (3R)-3-Hydroxypalmitoyl-[acyl-carrier protein]. (3R)-3-Hydroxypalmitoyl-[acyl-carrier protein] + NADP+ <=> 3-Oxohexadecanoyl-[acp] + NADPH + H+ (R04543, EC 1.1.1.100). Catalysed by 3-oxoacyl-[acyl-carrier protein] reductase: fabG.
Step 27: (3R)-3-Hydroxypalmitoyl-[acyl-carrier protein] <=> trans-Hexadec-2-enoyl-[acp]. (3R)-3-Hydroxypalmitoyl-[acyl-carrier protein] <=> trans-Hexadec-2-enoyl-[acp] + H2O (R04544, EC 4.2.1.59). Catalysed by 3-hydroxyacyl-[acyl-carrier-protein] dehydratase: fabZ.
Step 28: trans-Hexadec-2-enoyl-[acp] <=> Hexadecanoyl-[acp]. Hexadecanoyl-[acp] + NAD+ <=> trans-Hexadec-2-enoyl-[acp] + NADH + H+ (R04969, EC 1.3.1.9). Catalysed by enoyl-[acyl-carrier protein] reductase I: JKF54_06045; enoyl-[acyl-carrier protein] reductase II: JKF54_02600. Alternatively: Hexadecanoyl-[acp] + NADP+ <=> trans-Hexadec-2-enoyl-[acp] + NADPH + H+ (R04970, EC 1.3.1.10). Catalysed by enoyl-[acyl-carrier protein] reductase I: JKF54_06045.

## Citrate cycle (TCA cycle, Krebs cycle) (module M00009, complete in this genome)
Step 1: Acetyl-CoA + Oxaloacetate <=> Citrate. Citrate + CoA <=> Acetyl-CoA + H2O + Oxaloacetate (R00351, EC 2.3.3.1). Catalysed by citrate synthase: JKF54_03655.
Step 2: Citrate <=> Isocitrate. Citrate <=> cis-Aconitate + H2O (R01325, EC 4.2.1.3). Catalysed by aconitate hydratase: acnA (JKF54_04755). Then: Isocitrate <=> cis-Aconitate + H2O (R01900, EC 4.2.1.3). Catalysed by aconitate hydratase: acnA. Alternatively: Citrate <=> Isocitrate (R01324, EC 4.2.1.3). Catalysed by aconitate hydratase: acnA.
Step 3: Isocitrate <=> 2-Oxoglutarate. Isocitrate + NADP+ <=> Oxalosuccinate + NADPH + H+ (R01899, EC 1.1.1.42). Catalysed by isocitrate dehydrogenase: icd (JKF54_02170). Then: Oxalosuccinate <=> 2-Oxoglutarate + CO2 (R00268, EC 1.1.1.42). Catalysed by isocitrate dehydrogenase: icd. Alternatively: Isocitrate + NADP+ <=> 2-Oxoglutarate + CO2 + NADPH + H+ (R00267, EC 1.1.1.42). Catalysed by isocitrate dehydrogenase: icd.
Step 4: 2-Oxoglutarate + Enzyme N6-(lipoyl)lysine => [Dihydrolipoyllysine-residue succinyltransferase] S-succinyldihydrolipoyllysine. 2-Oxoglutarate + Thiamin diphosphate <=> 3-Carboxy-1-hydroxypropyl-ThPP + CO2 (R00621, EC 1.2.4.2). Catalysed by 2-oxoglutarate dehydrogenase E1 component: JKF54_01900. Then: 3-Carboxy-1-hydroxypropyl-ThPP + Enzyme N6-(lipoyl)lysine <=> [Dihydrolipoyllysine-residue succinyltransferase] S-succinyldihydrolipoyllysine + Thiamin diphosphate (R03316, EC 1.2.4.2). Catalysed by 2-oxoglutarate dehydrogenase E1 component: JKF54_01900. Alternatively: 2-Oxoglutarate + Enzyme N6-(lipoyl)lysine <=> [Dihydrolipoyllysine-residue succinyltransferase] S-succinyldihydrolipoyllysine + CO2 (R01700, EC 1.2.4.2). Catalysed by 2-oxoglutarate dehydrogenase E1 component: JKF54_01900.
Step 5: [Dihydrolipoyllysine-residue succinyltransferase] S-succinyldihydrolipoyllysine => Succinyl-CoA + Enzyme N6-(dihydrolipoyl)lysine. Succinyl-CoA + Enzyme N6-(dihydrolipoyl)lysine <=> CoA + [Dihydrolipoyllysine-residue succinyltransferase] S-succinyldihydrolipoyllysine (R02570, EC 2.3.1.61). Catalysed by 2-oxoglutarate dehydrogenase E2 component (dihydrolipoamide succinyltransferase): odhB (JKF54_01555).
Step 6: Enzyme N6-(dihydrolipoyl)lysine <=> Enzyme N6-(lipoyl)lysine. Enzyme N6-(dihydrolipoyl)lysine + NAD+ <=> Enzyme N6-(lipoyl)lysine + NADH + H+ (R07618, EC 1.8.1.4). Catalysed by dihydrolipoyl dehydrogenase: lpdA (JKF54_00735), lpdA (JKF54_04200).
Step 7: Succinyl-CoA <=> Succinate. ATP + Succinate + CoA <=> ADP + Orthophosphate + Succinyl-CoA (R00405, EC 6.2.1.5). Catalysed by succinyl-CoA synthetase alpha subunit: sucD (JKF54_03880); succinyl-CoA synthetase beta subunit: sucC (JKF54_03875).
Step 8: Succinate <=> Fumarate. Quinone + Succinate <=> Hydroquinone + Fumarate (R02164, EC 1.3.5.1). Catalysed by succinate dehydrogenase flavoprotein subunit: JKF54_02070; succinate dehydrogenase iron-sulfur subunit: JKF54_02340; succinate dehydrogenase cytochrome b subunit: sdhC (JKF54_04650); succinate dehydrogenase membrane anchor subunit: sdhD (JKF54_04655).
Step 9: Fumarate <=> (S)-Malate. (S)-Malate <=> Fumarate + H2O (R01082, EC 4.2.1.2). Catalysed by fumarate hydratase, class II: fumC (JKF54_05780).
Step 10: (S)-Malate <=> Oxaloacetate. (S)-Malate + NAD+ <=> Oxaloacetate + NADH + H+ (R00342, EC 1.1.1.37). Catalysed by malate dehydrogenase: mdh (JKF54_04390).

## De novo purine biosynthesis, PRPP + glutamine => IMP (module M00048, complete in this genome)
Step 1: 5-Phospho-alpha-D-ribose 1-diphosphate + L-Glutamine <=> 5-Phosphoribosylamine. 5-Phosphoribosylamine + Diphosphate + L-Glutamate <=> L-Glutamine + 5-Phospho-alpha-D-ribose 1-diphosphate + H2O (R01072, EC 2.4.2.14). Catalysed by amidophosphoribosyltransferase: JKF54_04100.
Step 2: 5-Phosphoribosylamine <=> 5'-Phosphoribosylglycinamide. ATP + 5-Phosphoribosylamine + Glycine <=> ADP + Orthophosphate + 5'-Phosphoribosylglycinamide (R04144, EC 6.3.4.13). Catalysed by phosphoribosylamine---glycine ligase: purD (JKF54_02180).
Step 3: 5'-Phosphoribosylglycinamide <=> 5'-Phosphoribosyl-N-formylglycinamide. 10-Formyltetrahydrofolate + 5'-Phosphoribosylglycinamide <=> Tetrahydrofolate + 5'-Phosphoribosyl-N-formylglycinamide (R04325, EC 2.1.2.2). Catalysed by phosphoribosylglycinamide formyltransferase 1: JKF54_01825.
Step 4: 5'-Phosphoribosyl-N-formylglycinamide <=> 2-(Formamido)-N1-(5'-phosphoribosyl)acetamidine. ATP + 5'-Phosphoribosyl-N-formylglycinamide + L-Glutamine + H2O <=> ADP + Orthophosphate + 2-(Formamido)-N1-(5'-phosphoribosyl)acetamidine + L-Glutamate (R04463, EC 6.3.5.3). Catalysed by phosphoribosylformylglycinamidine synthase subunit PurQ / glutaminase: JKF54_04275; phosphoribosylformylglycinamidine synthase subunit PurSL: JKF54_05765.
Step 5: 2-(Formamido)-N1-(5'-phosphoribosyl)acetamidine <=> Aminoimidazole ribotide. ATP + 2-(Formamido)-N1-(5'-phosphoribosyl)acetamidine <=> ADP + Orthophosphate + Aminoimidazole ribotide (R04208, EC 6.3.3.1). Catalysed by phosphoribosylformylglycinamidine cyclo-ligase: JKF54_04300.
Step 6: Aminoimidazole ribotide <=> 5-Carboxyamino-1-(5-phospho-D-ribosyl)imidazole. ATP + Aminoimidazole ribotide + HCO3- <=> ADP + Orthophosphate + 5-Carboxyamino-1-(5-phospho-D-ribosyl)imidazole (R07404, EC 6.3.4.18). Catalysed by 5-(carboxyamino)imidazole ribonucleotide synthase: JKF54_02930.
Step 7: 5-Carboxyamino-1-(5-phospho-D-ribosyl)imidazole <=> 1-(5-Phospho-D-ribosyl)-5-amino-4-imidazolecarboxylate (R07405, EC 5.4.99.18). Catalysed by 5-(carboxyamino)imidazole ribonucleotide mutase: purE (JKF54_04580).
Step 8: 1-(5-Phospho-D-ribosyl)-5-amino-4-imidazolecarboxylate <=> 1-(5'-Phosphoribosyl)-5-amino-4-(N-succinocarboxamide)-imidazole. ATP + 1-(5-Phospho-D-ribosyl)-5-amino-4-imidazolecarboxylate + L-Aspartate <=> ADP + Orthophosphate + 1-(5'-Phosphoribosyl)-5-amino-4-(N-succinocarboxamide)-imidazole (R04591, EC 6.3.2.6). Catalysed by phosphoribosylaminoimidazole-succinocarboxamide synthase: JKF54_04295.
Step 9: 1-(5'-Phosphoribosyl)-5-amino-4-(N-succinocarboxamide)-imidazole <=> 1-(5'-Phosphoribosyl)-5-amino-4-imidazolecarboxamide. 1-(5'-Phosphoribosyl)-5-amino-4-(N-succinocarboxamide)-imidazole <=> Fumarate + 1-(5'-Phosphoribosyl)-5-amino-4-imidazolecarboxamide (R04559, EC 4.3.2.2). Catalysed by adenylosuccinate lyase: JKF54_02745.
Step 10: 1-(5'-Phosphoribosyl)-5-amino-4-imidazolecarboxamide <=> 1-(5'-Phosphoribosyl)-5-formamido-4-imidazolecarboxamide. 10-Formyltetrahydrofolate + 1-(5'-Phosphoribosyl)-5-amino-4-imidazolecarboxamide <=> Tetrahydrofolate + 1-(5'-Phosphoribosyl)-5-formamido-4-imidazolecarboxamide (R04560, EC 2.1.2.3). Catalysed by phosphoribosylaminoimidazolecarboxamide formyltransferase / IMP cyclohydrolase: purH (JKF54_01960).
Step 11: 1-(5'-Phosphoribosyl)-5-formamido-4-imidazolecarboxamide <=> IMP. IMP + H2O <=> 1-(5'-Phosphoribosyl)-5-formamido-4-imidazolecarboxamide (R01127, EC 3.5.4.10). Catalysed by phosphoribosylaminoimidazolecarboxamide formyltransferase / IMP cyclohydrolase: purH.

## Deoxyribonucleotide biosynthesis, ADP/GDP/CDP/UDP => dATP/dGTP/dCTP/dUTP (module M00053, complete in this genome)
Step 1: ADP <=> dADP. dADP + Thioredoxin disulfide + H2O <=> Thioredoxin + ADP (R02017, EC 1.17.4.1). Catalysed by ribonucleoside-diphosphate reductase alpha chain: JKF54_05025; ribonucleoside-diphosphate reductase beta chain: JKF54_01385.
Step 2: dADP <=> dATP. ATP + dADP <=> ADP + dATP (R01137, EC 2.7.4.6). Catalysed by nucleoside-diphosphate kinase: ndk (JKF54_03065).
Step 3: New starting compound: GDP <=> dGDP. dGDP + Thioredoxin disulfide + H2O <=> GDP + Thioredoxin (R02019, EC 1.17.4.1). Catalysed by ribonucleoside-diphosphate reductase alpha chain: JKF54_05025; ribonucleoside-diphosphate reductase beta chain: JKF54_01385.
Step 4: dGDP <=> dGTP. ATP + dGDP <=> ADP + dGTP (R01857, EC 2.7.4.6). Catalysed by nucleoside-diphosphate kinase: ndk.
Step 5: New starting compound: CDP <=> dCDP. dCDP + Thioredoxin disulfide + H2O <=> Thioredoxin + CDP (R02024, EC 1.17.4.1). Catalysed by ribonucleoside-diphosphate reductase alpha chain: JKF54_05025; ribonucleoside-diphosphate reductase beta chain: JKF54_01385.
Step 6: dCDP <=> dCTP. ATP + dCDP <=> ADP + dCTP (R02326, EC 2.7.4.6). Catalysed by nucleoside-diphosphate kinase: ndk.
Step 7: New starting compound: UDP <=> dUDP. dUDP + Thioredoxin disulfide + H2O <=> Thioredoxin + UDP (R02018, EC 1.17.4.1). Catalysed by ribonucleoside-diphosphate reductase alpha chain: JKF54_05025; ribonucleoside-diphosphate reductase beta chain: JKF54_01385.
Step 8: dUDP <=> dUTP. ATP + dUDP <=> ADP + dUTP (R02331, EC 2.7.4.6). Catalysed by nucleoside-diphosphate kinase: ndk.

## Pyrimidine deoxyribonucleotide biosynthesis, UDP => dTTP (module M00938, complete in this genome)
Step 1: UDP <=> dUDP. Reaction R02018 (JKF54_05025, JKF54_01385), as in step 7 of module M00053.
Step 2: dUDP <=> dUTP. Reaction R02331 (ndk), as in step 8 of module M00053.
Step 3: dUTP <=> dUMP. dUTP + H2O <=> dUMP + Diphosphate (R02100, EC 3.6.1.23). Catalysed by dUTP diphosphatase: dut (JKF54_00605).
Step 4: dUMP <=> dTMP. 5,10-Methylenetetrahydrofolate + dUMP + NADPH + H+ <=> Tetrahydrofolate + dTMP + NADP+ (R06613, EC 2.1.1.148). Catalysed by thymidylate synthase (FAD): JKF54_03130.
Step 5: dTMP <=> dTDP. ATP + dTMP <=> ADP + dTDP (R02094, EC 2.7.4.9). Catalysed by dTMP kinase: JKF54_04155.
Step 6: dTDP <=> dTTP. ATP + dTDP <=> ADP + dTTP (R02093, EC 2.7.4.6). Catalysed by nucleoside-diphosphate kinase: ndk.

## Guanine ribonucleotide biosynthesis, IMP => GDP,GTP (module M00050, complete in this genome)
Step 1: IMP <=> Xanthosine 5'-phosphate. IMP + NAD+ + H2O <=> Xanthosine 5'-phosphate + NADH + H+ (R01130, EC 1.1.1.205). Catalysed by IMP dehydrogenase: guaB (JKF54_02135).
Step 2: Xanthosine 5'-phosphate <=> GMP. ATP + Xanthosine 5'-phosphate + Ammonia <=> AMP + Diphosphate + GMP (R01230, EC 6.3.5.2). Catalysed by GMP synthase (glutamine-hydrolysing): guaA (JKF54_01770). Alternatively: ATP + Xanthosine 5'-phosphate + L-Glutamine + H2O <=> AMP + Diphosphate + GMP + L-Glutamate (R01231, EC 6.3.5.2). Catalysed by GMP synthase (glutamine-hydrolysing): guaA.
Step 3: GMP <=> GDP. ATP + GMP <=> ADP + GDP (R00332, EC 2.7.4.8). Catalysed by guanylate kinase: gmk (JKF54_02060).
Step 4: GDP <=> GTP. ATP + GDP <=> ADP + GTP (R00330, EC 2.7.4.6). Catalysed by nucleoside-diphosphate kinase: ndk.

## Pyrimidine ribonucleotide biosynthesis, UMP => UDP/UTP,CDP/CTP (module M00052, complete in this genome)
Step 1: UMP <=> UDP. ATP + UMP <=> ADP + UDP (R00158, EC 2.7.4.22). Catalysed by uridylate kinase: JKF54_05475.
Step 2: UDP <=> UTP. ATP + UDP <=> ADP + UTP (R00156, EC 2.7.4.6). Catalysed by nucleoside-diphosphate kinase: ndk.
Step 3: UTP <=> CTP. ATP + UTP + Ammonia <=> ADP + Orthophosphate + CTP (R00571, EC 6.3.4.2). Catalysed by CTP synthase: JKF54_05420. Alternatively: ATP + UTP + L-Glutamine + H2O <=> ADP + Orthophosphate + CTP + L-Glutamate (R00573, EC 6.3.4.2). Catalysed by CTP synthase: JKF54_05420.
Step 4: CTP <=> CDP. ATP + CDP <=> ADP + CTP (R00570, EC 2.7.4.6). Catalysed by nucleoside-diphosphate kinase: ndk.

## Adenine ribonucleotide biosynthesis, IMP => ADP,ATP (module M00049, complete in this genome)
Step 1: IMP <=> N6-(1,2-Dicarboxyethyl)-AMP. GTP + IMP + L-Aspartate <=> GDP + Orthophosphate + N6-(1,2-Dicarboxyethyl)-AMP (R01135, EC 6.3.4.4). Catalysed by adenylosuccinate synthase: JKF54_01440.
Step 2: N6-(1,2-Dicarboxyethyl)-AMP <=> AMP. N6-(1,2-Dicarboxyethyl)-AMP <=> Fumarate + AMP (R01083, EC 4.3.2.2). Catalysed by adenylosuccinate lyase: JKF54_02745.
Step 3: AMP <=> ADP. ATP + AMP <=> 2 ADP (R00127, EC 2.7.4.3). Catalysed by adenylate kinase: JKF54_05220.
Step 4: ADP <=> ATP. ATP + NDP <=> ADP + Nucleoside triphosphate (R00331, EC 2.7.4.6). Catalysed by nucleoside-diphosphate kinase: ndk.

## Lipoic acid biosynthesis, plants and bacteria, octanoyl-ACP => dihydrolipoyl-E2/H (module M00881, complete in this genome)
Step 1: Octanoyl-[acp] <=> [Lipoyl-carrier protein E2]-N6-octanoyl-L-lysine. Octanoyl-[acp] + Lipoyl-carrier protein E2 <=> [Lipoyl-carrier protein E2]-N6-octanoyl-L-lysine + Acyl-carrier protein (R12427, EC 2.3.1.181). Catalysed by lipoyl(octanoyl) transferase: lipB (JKF54_02705).
Step 2: [Lipoyl-carrier protein E2]-N6-octanoyl-L-lysine <=> Enzyme N6-(dihydrolipoyl)lysine. [Lipoyl-carrier protein E2]-N6-octanoyl-L-lysine + [Fe-S] cluster scaffold protein carrying a [4Fe-4S]2+ cluster + 2 S-Adenosyl-L-methionine + 2 Reduced [2Fe-2S] ferredoxin + 8 H+ <=> Enzyme N6-(dihydrolipoyl)lysine + [Fe-S] cluster scaffold protein + 2 Hydrogen sulfide + 4 Fe2+ + 2 L-Methionine + 2 5'-Deoxyadenosine + 2 Oxidized [2Fe-2S] ferredoxin (R12423, EC 2.8.1.8). Catalysed by lipoyl synthase: lipA (JKF54_05680).
Step 3: From the substrate of step 1: Octanoyl-[acp] <=> [Glycine cleavage system H]-N6-octanoyl-L-lysine. Octanoyl-[acp] + Glycine cleavage system H <=> [Glycine cleavage system H]-N6-octanoyl-L-lysine + Acyl-carrier protein (R12428, EC 2.3.1.181). Catalysed by lipoyl(octanoyl) transferase: lipB.
Step 4: [Glycine cleavage system H]-N6-octanoyl-L-lysine <=> Dihydrolipoylprotein. [Glycine cleavage system H]-N6-octanoyl-L-lysine + [Fe-S] cluster scaffold protein carrying a [4Fe-4S]2+ cluster + 2 S-Adenosyl-L-methionine + 2 Reduced [2Fe-2S] ferredoxin + 8 H+ <=> Dihydrolipoylprotein + [Fe-S] cluster scaffold protein + 2 Hydrogen sulfide + 4 Fe2+ + 2 L-Methionine + 2 5'-Deoxyadenosine + 2 Oxidized [2Fe-2S] ferredoxin (R12424, EC 2.8.1.8). Catalysed by lipoyl synthase: lipA.

## Phosphatidylethanolamine (PE) biosynthesis, PA => PS => PE (module M00093, complete in this genome)
Step 1: Phosphatidate <=> CDP-diacylglycerol. CTP + Phosphatidate <=> Diphosphate + CDP-diacylglycerol (R01799, EC 2.7.7.41). Catalysed by phosphatidate cytidylyltransferase: JKF54_01535.
Step 2: CDP-diacylglycerol <=> Phosphatidylserine. CDP-diacylglycerol + L-Serine <=> CMP + Phosphatidylserine (R01800, EC 2.7.8.8). Catalysed by CDP-diacylglycerol---serine O-phosphatidyltransferase: JKF54_04875.
Step 3: Phosphatidylserine <=> Phosphatidylethanolamine. Phosphatidylserine <=> Phosphatidylethanolamine + CO2 (R02055, EC 4.1.1.65). Catalysed by phosphatidylserine decarboxylase: JKF54_04880.

## Glutathione biosynthesis, glutamate => glutathione (module M00118, complete in this genome)
Step 1: L-Glutamate <=> gamma-L-Glutamyl-L-cysteine. ATP + L-Glutamate + L-Cysteine <=> ADP + Orthophosphate + gamma-L-Glutamyl-L-cysteine (R00894, EC 6.3.2.2). Catalysed by glutamate---cysteine ligase: gshA (JKF54_03085).
Step 2: gamma-L-Glutamyl-L-cysteine <=> Glutathione. ATP + gamma-L-Glutamyl-L-cysteine + Glycine <=> ADP + Orthophosphate + Glutathione (R00497, EC 6.3.2.3). Catalysed by glutathione synthase: gshB (JKF54_04185).

## CAM (Crassulacean acid metabolism), light (module M00169, complete in this genome)
Step 1: (S)-Malate <=> Pyruvate + CO2. (S)-Malate + NADP+ <=> Pyruvate + CO2 + NADPH + H+ (R00216, EC 1.1.1.40). Catalysed by malate dehydrogenase (oxaloacetate-decarboxylating)(NADP+): JKF54_05310.
Step 2: Pyruvate <=> Phosphoenolpyruvate. ATP + Pyruvate + Orthophosphate <=> AMP + Phosphoenolpyruvate + Diphosphate (R00206, EC 2.7.9.1). Catalysed by pyruvate, orthophosphate dikinase: JKF54_05285.

## Proline degradation, proline => glutamate (module M00970, complete in this genome)
Step 1: L-Proline <=> (S)-1-Pyrroline-5-carboxylate. L-Proline + Quinone <=> (S)-1-Pyrroline-5-carboxylate + Hydroquinone (R01253, EC 1.5.5.2). Catalysed by RHH-type transcriptional regulator, proline utilization regulon repressor / proline dehydrogenase / delta 1-pyrroline-5-carboxylate dehydrogenase: putA (JKF54_04760).
Step 2: (S)-1-Pyrroline-5-carboxylate <=> L-Glutamate 5-semialdehyde. L-Glutamate 5-semialdehyde <=> (S)-1-Pyrroline-5-carboxylate + H2O (R03314). Non-enzymatic.
Step 3: L-Glutamate 5-semialdehyde <=> L-Glutamate. L-Glutamate 5-semialdehyde + NADP+ + H2O <=> L-Glutamate + NADPH + H+ (R13148, EC 1.2.1.88). Catalysed by RHH-type transcriptional regulator, proline utilization regulon repressor / proline dehydrogenase / delta 1-pyrroline-5-carboxylate dehydrogenase: putA.

## Reductive pentose phosphate cycle (Calvin cycle) (module M00165, partly present)
Step 1: CO2 + D-Ribulose 1,5-bisphosphate <=> 3-Phospho-D-glycerate. Reaction R00024. No gene is listed for this step.
Step 2: 3-Phospho-D-glycerate <=> 3-Phospho-D-glyceroyl phosphate. ATP + 3-Phospho-D-glycerate <=> ADP + 3-Phospho-D-glyceroyl phosphate (R01512, EC 2.7.2.3). Catalysed by phosphoglycerate kinase: JKF54_03515.
Step 3: 3-Phospho-D-glyceroyl phosphate <=> D-Glyceraldehyde 3-phosphate. D-Glyceraldehyde 3-phosphate + Orthophosphate + NAD+ <=> 3-Phospho-D-glyceroyl phosphate + NADH + H+ (R01061, EC 1.2.1.12). Catalysed by glyceraldehyde 3-phosphate dehydrogenase (phosphorylating): gap (JKF54_06015).
Step 4: D-Glyceraldehyde 3-phosphate <=> Glycerone phosphate (R01015, EC 5.3.1.1). Catalysed by triosephosphate isomerase (TIM): JKF54_02120.
Step 5: D-Glyceraldehyde 3-phosphate + Glycerone phosphate <=> D-Fructose 1,6-bisphosphate. D-Fructose 1,6-bisphosphate <=> Glycerone phosphate + D-Glyceraldehyde 3-phosphate (R01068, EC 4.1.2.13). Catalysed by fructose-bisphosphate aldolase, class I: JKF54_04715.
Step 6: D-Fructose 1,6-bisphosphate <=> D-Fructose 6-phosphate. D-Fructose 1,6-bisphosphate + H2O <=> D-Fructose 6-phosphate + Orthophosphate (R00762, EC 3.1.3.11). Catalysed by fructose-1,6-bisphosphatase II: glpX (JKF54_00825).
Step 7: D-Fructose 6-phosphate + D-Glyceraldehyde 3-phosphate <=> D-Erythrose 4-phosphate + D-Xylulose 5-phosphate (R01067, EC 2.2.1.1). Catalysed by transketolase: tkt (JKF54_05710).
Step 8: D-Erythrose 4-phosphate + Glycerone phosphate <=> Sedoheptulose 1,7-bisphosphate. Sedoheptulose 1,7-bisphosphate <=> Glycerone phosphate + D-Erythrose 4-phosphate (R01829, EC 4.1.2.13). Catalysed by fructose-bisphosphate aldolase, class I: JKF54_04715.
Step 9: From the product of step 7: D-Erythrose 4-phosphate + D-Fructose 6-phosphate <=> Sedoheptulose 7-phosphate + D-Glyceraldehyde 3-phosphate. Sedoheptulose 7-phosphate + D-Glyceraldehyde 3-phosphate <=> D-Erythrose 4-phosphate + D-Fructose 6-phosphate (R08575, EC 2.2.1.2). Catalysed by transaldolase: fsa (JKF54_05080).
Step 10: From the product of step 8: Sedoheptulose 1,7-bisphosphate <=> Sedoheptulose 7-phosphate. Reaction R01845. No gene is listed for this step.
Step 11: Sedoheptulose 7-phosphate + D-Glyceraldehyde 3-phosphate <=> D-Ribose 5-phosphate + D-Xylulose 5-phosphate (R01641, EC 2.2.1.1). Catalysed by transketolase: tkt.
Step 12: D-Ribose 5-phosphate <=> D-Ribulose 5-phosphate. Reaction R01056. No gene is listed for this step.
Step 13: From the product of step 11: D-Xylulose 5-phosphate <=> D-Ribulose 5-phosphate. D-Ribulose 5-phosphate <=> D-Xylulose 5-phosphate (R01529, EC 5.1.3.1). Catalysed by ribulose-phosphate 3-epimerase: JKF54_03500.
Step 14: D-Ribulose 5-phosphate <=> D-Ribulose 1,5-bisphosphate. Reaction R01523. No gene is listed for this step.

## Lysine biosynthesis, succinyl-DAP pathway, aspartate => lysine (module M00016, partly present)
Step 1: L-Aspartate <=> 4-Phospho-L-aspartate. ATP + L-Aspartate <=> ADP + 4-Phospho-L-aspartate (R00480, EC 2.7.2.4). Catalysed by aspartate kinase: JKF54_04170.
Step 2: 4-Phospho-L-aspartate <=> L-Aspartate 4-semialdehyde. L-Aspartate 4-semialdehyde + Orthophosphate + NADP+ <=> 4-Phospho-L-aspartate + NADPH + H+ (R02291, EC 1.2.1.11). Catalysed by aspartate-semialdehyde dehydrogenase: JKF54_02935.
Step 3: L-Aspartate 4-semialdehyde <=> (2S,4S)-4-Hydroxy-2,3,4,5-tetrahydrodipicolinate. L-Aspartate 4-semialdehyde + Pyruvate <=> (2S,4S)-4-Hydroxy-2,3,4,5-tetrahydrodipicolinate + H2O (R10147, EC 4.3.3.7). Catalysed by 4-hydroxy-tetrahydrodipicolinate synthase: JKF54_03415.
